A KEGG organism pathway
Organism: Bacillus megaterium NBRC 15308 = ATCC 14581 (Prokaryotes > Bacteria > Bacilli > Priestia)
Projected from a reference pathway through KEGG orthologs, so not all of it need apply to this organism.

[Reaction sequence 1]
Step 1: Sulfate => Adenylyl sulfate. ATP + Sulfate <=> Diphosphate + Adenylyl sulfate (R00529, EC 2.7.7.4). Catalysed by sulfate adenylyltransferase: sat (BG04_1918).
Step 2: Adenylyl sulfate => 3'-Phosphoadenylyl sulfate. ATP + Adenylyl sulfate <=> ADP + 3'-Phosphoadenylyl sulfate (R00509, EC 2.7.1.25). Catalysed by adenylylsulfate kinase: cysC (BG04_1917).
Step 3: 3'-Phosphoadenylyl sulfate => Sulfite. Thioredoxin + 3'-Phosphoadenylyl sulfate <=> Thioredoxin disulfide + Sulfite + Adenosine 3',5'-bisphosphate (R02021, EC 1.8.4.8). Catalysed by phosphoadenosine phosphosulfate reductase: BG04_1920.
Step 4: Sulfite => Hydrogen sulfide. Hydrogen sulfide + 3 NADP+ + 3 H2O <=> Sulfite + 3 NADPH + 3 H+ (R00858, EC 1.8.1.2). Catalysed by sulfite reductase (NADPH) flavoprotein alpha-component: BG04_31; sulfite reductase (NADPH) hemoprotein beta-component: cysI (BG04_30), cysI (BG04_4131).

[Further reactions]
Hydrogen sulfide => L-Cysteine. O-Acetyl-L-serine + Hydrogen sulfide <=> L-Cysteine + Acetate (R00897, EC 2.5.1.47). Catalysed by cysteine synthase: cysK (BG04_1830), cysK (BG04_2368).

This pathway is Sulfur cycle - Bacillus megaterium NBRC 15308 = ATCC 14581.
KEGG pathway bmeg01320
Class: Pathway map

[Modules complete in this genome]
Cysteine biosynthesis, serine => cysteine (M00021)
Assimilatory sulfate reduction, sulfate => H2S (M00176)
